A KEGG organism pathway
Organism: Hyphomicrobium sp. 1Nfss2.1 (Prokaryotes > Bacteria > Alphaproteobacteria > Hyphomicrobium)
The steps and any description are KEGG's general ones. This genome's genes are matched to them by orthology.
Only part of this genome's gene assignments is listed here.

## Reactions
- L-Tyrosine <=> 3-(4-Hydroxyphenyl)pyruvate. L-Tyrosine + 2-Oxoglutarate <=> 3-(4-Hydroxyphenyl)pyruvate + L-Glutamate (R00734, EC 2.6.1.1, 2.6.1.9). Catalysed by aspartate aminotransferase: aatA (HNF_3761); histidinol-phosphate aminotransferase: HNF_1232, hisC (HNF_2111).

The pathway described above: Novobiocin biosynthesis - Hyphomicrobium sp. 1Nfss2.1
KEGG pathway hyph00401
Class: Metabolism > Biosynthesis of other secondary metabolites
